One subsystem of AGORA2 Staphylococcus aureus subsp aureus CIG1114, a genome-scale metabolic model of Staphylococcus aureus subsp aureus CIG1114, version 2.01: 4 reactions and 3 genes.

reaction | equation | compartment | EC | gene rule | PMID
Aminobutyraldehyde Dehydrogenase | 4-Aminobutanal + H2O + NAD+ -> 4-Aminobutanoate + 2 H+ + NADH | cytosol | 1.2.1.-, 1.2.1.19, 1.2.1.3 | DH34_RS17805 or DH34_RS16750 | -
4-Aminobutyraldehyde:nad[c]+ oxidoreductase | 4-Aminobutanal + H2O + NADP+ <-> 4-Aminobutanoate + 2 H+ + NADPH | cytosol | 1.2.1.3 | DH34_RS16750 or DH34_RS17805 | -
Aspartate 1-Decarboxylase | L-aspartate + H+ -> beta-alanine + CO2 | cytosol | 4.1.1.11, 4.1.1.15 | 931433.3.457.peg | -
Beta-Aminopropion Aldehyde:NAD+ Oxidoreductase | beta-Aminopropion aldehyde + H2O + NAD+ -> beta-alanine + 2 H+ + NADH | cytosol | - | DH34_RS16750 or DH34_RS17805 | -

Subsystem: Beta-alanine metabolism